Starch and sucrose metabolism in Streptococcus mitis B6
Subsystem of AGORA2 Streptococcus mitis B6, a genome-scale metabolic model of Streptococcus mitis B6, version 2.01. It holds 18 reactions and 11 genes.

reaction | equation | compartment | EC | gene rule | PMID
AMALT1: Amylomaltase (maltotriose) | Maltose + maltotriose → D-glucose + Maltotetraose | cytosol | 2.4.1.25 | smi_0134 | -
MADGBG: beta-glucosidase (methyl-alpha-D-glucoside) | Water + alpha-Methyl-D-glucoside ⇌ D-glucose + methanol | cytosol | 3.2.1.21 | smi_1851 | -
MBDGBG: beta-glucosidase | Water + beta-Methylglucoside ⇌ D-glucose + methanol | cytosol | 3.2.1.21 | smi_1851 | -
S1FBFRCTSLT: Sucrose:sucrose 1F-beta-D-fructosyltransferase | 2 Sucrose ⇌ 1F-beta-D-Fructosylsucrose + D-glucose | cytosol | - | YP_003446594.1 or smi_1492 | -
AMALT2: Amylomaltase (maltotetraose) | Maltose + Maltotetraose → D-glucose + maltopentaose | cytosol | 2.4.1.25 | smi_0134 | -
AMALT3: Amylomaltase (maltopentaose) | Maltose + maltopentaose → D-glucose + Maltohexaose | cytosol | 2.4.1.25 | smi_0134 | -
AMALT4: Amylomaltase (maltohexaose) | Maltose + Maltohexaose → D-glucose + maltoheptaose | cytosol | 2.4.1.25 | smi_0134 | -
MLTP3: Maltodextrin phosphorylase (maltoheptaose) | maltoheptaose + hydrogenphosphate ⇌ D-Glucose 1-phosphate + Maltohexaose | cytosol | 2.4.1.1 | YP_003445306.1 or smi_0135 | -
G16BPS: 3 phospho D glyceroyl phosphate alpha D glucose 1 phosphate 6 phosphotransferase | 3-Phospho-D-glyceroyl phosphate + D-Glucose 1-phosphate ⇌ 3-Phospho-D-glycerate + Alpha-D-Glucose 1,6-bisphosphate | cytosol | - | smi_1004 | -
MLTP1: Maltodextrin phosphorylase (maltopentaose) | maltopentaose + hydrogenphosphate ⇌ D-Glucose 1-phosphate + Maltotetraose | cytosol | 2.4.1.1 | smi_0135 or YP_003445306.1 | -
MLTP2: Maltodextrin phosphorylase (maltohexaose) | Maltohexaose + hydrogenphosphate ⇌ D-Glucose 1-phosphate + maltopentaose | cytosol | 2.4.1.1 | YP_003445306.1 or smi_0135 | -
BGLA: 1,4-beta-D-Glucan glucohydrolase | cellobiose + Water → 2 D-glucose | cytosol | 3.2.1.21 | smi_1851 | -
FFSD: beta-fructofuranosidase | Water + Sucrose 6-phosphate → D-Fructose + D-Glucose 6-phosphate | cytosol | 3.2.1.26 | - | -
GLCS1: glycogen synthase (ADPGlc) | ADP alpha-D-glucoside(2-) → ADP + Glycogen + proton | cytosol | 2.4.1.21 | smi_1163 | -
GLCP: glycogen phosphorylase | Glycogen + hydrogenphosphate → D-Glucose 1-phosphate | cytosol | - | smi_0135 or YP_003445306.1 | -
MALT: Alpha-Glucosidase | Water + Maltose → 2 D-glucose | cytosol | 3.2.1.20 | smi_1998 | -
MALTATr: maltose O-acetyltransferase | Acetyl-CoA + Maltose ⇌ Acetyl-maltose + Coenzyme A | cytosol | 2.3.1.79 | smi_1660 | -
TRE6PH: trehalose-6-phosphate hydrolase | Water + alpha,alpha-Trehalose 6-phosphate → D-Glucose 6-phosphate + D-glucose | cytosol | 3.2.1.93 | smi_0330 | -